iHol (Cecilio8422/iHol_GSMM): PWY2T-23,SPHINGOLIPID-SYN-PWY
Organism: an organism or community that the file does not name
6 reactions and 5 genes.

1. SPHINGANINE-1-PHOSPHATE-ALDOLASE-RXN, EC 4.1.2.27
   sphinganine 1-phosphate -> palmitaldehyde + phosphoryl-ethanolamine  (cytosol)
   Genes: Rhimi1_1_213851

2. RXN3O-458, EC 2.7.1.91
   ATP + 4-hydroxysphinganine -> ADP + phytosphingosine-1-P + H+  (cytosol)
   Genes: Rhimi1_1_283554 and Rhimi1_1_137705

3. RXN3O-504
   phytosphingosine-1-P + H2O -> 4-hydroxysphinganine + phosphate  (cytosol)
   Genes: Rhimi1_1_236669

4. SPHINGANINE-KINASE-RXN, EC 2.7.1.91
   ATP + sphinganine -> ADP + sphinganine 1-phosphate + H+  (cytosol)
   Genes: Rhimi1_1_283554 and Rhimi1_1_137705

5. DHS-PHOSPHATASE-RXN, EC 3.1.3.-
   sphinganine 1-phosphate + H2O -> sphinganine + phosphate  (cytosol)
   Genes: Rhimi1_1_236669

6. RXN3O-1380, EC 1.14.-.-
   sphinganine + NADPH + oxygen + H+ -> NADP+ + 4-hydroxysphinganine + H2O  (cytosol)
   Genes: Rhimi1_1_196528

Genes: Rhimi1_1_213851, Rhimi1_1_283554, Rhimi1_1_137705, Rhimi1_1_196528, Rhimi1_1_236669